# Cardiolipin Biosynthesis CL(10:0/i-15:0/18:2(9Z,11Z)/19:0) (SMP0181444, PW183136)

Organism: Homo sapiens
Category: Metabolite Pathway / Metabolic

## Description
Cardiolipin (CL) is an important component of the inner mitochondrial membrane where it constitutes about 20% of the total lipid composition. It is essential for the optimal function of numerous enzymes that are involved in mitochondrial energy metabolism (Wikipedia). Cardiolipin biosynthesis occurs mainly in the mitochondria, but there also exists an alternative synthesis route for CDP-diacylglycerol that takes place in the endoplasmic reticulum. This second route may supplement this pathway. All membrane-localized enzymes are coloured dark green in the image. First, dihydroxyacetone phosphate (or glycerone phosphate) from glycolysis is used by the cytosolic enzyme glycerol-3-phosphate dehydrogenase [NAD(+)] to synthesize sn-glycerol 3-phosphate. Second, the mitochondrial outer membrane enzyme glycerol-3-phosphate acyltransferase esterifies an acyl-group to the sn-1 position of sn-glycerol 3-phosphate to form 1-acyl-sn-glycerol 3-phosphate (lysophosphatidic acid or LPA). Third, the enzyme 1-acyl-sn-glycerol-3-phosphate acyltransferase converts LPA into phosphatidic acid (PA or 1,2-diacyl-sn-glycerol 3-phosphate) by esterifying an acyl-group to the sn-2 position of the glycerol backbone. PA is then transferred to the inner mitochondrial membrane to continue cardiolipin synthesis. Fourth, magnesium-dependent phosphatidate cytidylyltransferase catalyzes the conversion of PA into CDP-diacylglycerol. Fifth, CDP-diacylglycerol--glycerol-3-phosphate 3-phosphatidyltransferase synthesizes phosphatidylglycerophosphate (PGP). Sixth, phosphatidylglycerophosphatase and protein-tyrosine phosphatase dephosphorylates PGP to form phosphatidylglycerol (PG). Last, cardiolipin synthase catalyzes the synthesis of cardiolipin by transferring a phosphatidyl group from a second CDP-diacylglycerol to PG. It requires a divalent metal cation cofactor.

## References
PMID 16678169, PMID 21173190, PMID 22409430, PMID 18238778, PMID 24549054, PMID 7772607, PMID 14702039, PMID 17974005